One subsystem of Path2Models BMID000000140471, a genome-scale metabolic model of Cyanothece sp. (strain PCC 7822): 60 reactions and 68 genes.
The model assigns no subsystems; reactions are grouped by the KEGG pathway of their KEGG reaction, so a group may be only a fragment of its pathway. Arrows are two-way because the pipeline did not curate directions.

- UDP + ADP ⇌ ATP + UMP(2-) in the intracellular. ATP:UMP phosphotransferase (EC 2.7.4.14, 2.7.4.22, 2.7.4.25, 2.7.4.4), encoded by Cyan7822_2342 or Cyan7822_5599 or MetaCyc_GJAC_2370_MONOMER.
- uracil + 5-phosphoribosyl diphosphate ⇌ diphosphate(3-) + UMP(2-) in the intracellular. UMP:diphosphate phospho-alpha-D-ribosyltransferase (EC 2.4.2.9), encoded by Cyan7822_0432 or Cyan7822_1711 or MetaCyc_GJAC_1737_MONOMER or MetaCyc_GJAC_438_MONOMER.
- orotate + 5-phosphoribosyl diphosphate ⇌ diphosphate(3-) + orotidine 5'-phosphate(3-) in the intracellular. Orotidine-5'-phosphate:diphosphate phospho-alpha-D-ribosyl-transferase (EC 2.4.2.10), encoded by Cyan7822_4928 or Cyan7822_5251 or MetaCyc_GJAC_4979_MONOMER or MetaCyc_GJAC_5304_MONOMER.
- H(+) + orotidine 5'-phosphate(3-) ⇌ CO(2) + UMP(2-) in the intracellular. orotidine-5'-phosphate carboxy-lyase (UMP-forming) (EC 4.1.1.23), encoded by Cyan7822_2464 or Cyan7822_5251 or MetaCyc_GJAC_2493_MONOMER.
- H2O + UMP(2-) ⇌ uridine + phosphate in the intracellular. Uridine 5'-monophosphate phosphohydrolase (EC 3.1.3.1, 3.1.3.2, 3.1.3.25, 3.1.3.31, 3.1.3.5, 3.1.4.16), encoded by Cyan7822_1958 or Cyan7822_3744.
- uridine + phosphate ⇌ uracil + alpha-D-ribose 1-phosphate(2-) in the intracellular. Uridine:phosphate alpha-D-ribosyltransferase (EC 2.4.2.2, 2.4.2.3), encoded by Cyan7822_2427 or MetaCyc_GJAC_2456_MONOMER.
- H(+) + H2O + cytosine ⇌ NH4(+) + uracil in the intracellular. Cytosine aminohydrolase (EC 3.5.4.1), encoded by Cyan7822_1898 or Cyan7822_4930.
- 2 H(+) + CTP(3-) + ADP + phosphate ⇌ UTP (3-) + NH4(+) + ATP in the intracellular. UTP:ammonia ligase (ADP-forming) (EC 6.3.4.2), encoded by Cyan7822_5136.
- H(+) + H2O + cytidine ⇌ NH4(+) + uridine in the intracellular. Cytidine aminohydrolase (EC 3.5.4.5), encoded by Cyan7822_0610 or MetaCyc_GJAC_617_MONOMER.
- H(+) + H2O + dCMP(2-) ⇌ NH4(+) + dUMP in the intracellular. dCMP aminohydrolase (EC 3.5.4.12, 3.5.4.14), encoded by Cyan7822_4907.
- H2O + dUTP(3-) ⇌ H(+) + diphosphate(3-) + dUMP in the intracellular. dUTP nucleotidohydrolase (EC 3.6.1.19, 3.6.1.23), encoded by Cyan7822_1035 or Cyan7822_3000 or Cyan7822_3587 or MetaCyc_GJAC_1050_MONOMER.
- dUDP + ADP ⇌ dUMP + ATP in the intracellular. ATP:dUMP phosphotransferase (EC 2.7.4.14, 2.7.4.22, 2.7.4.25, 2.7.4.4, 2.7.4.9, 2.7.4.-), encoded by Cyan7822_1037.
- (6R)-5,10-methylenetetrahydrofolate + dUMP ⇌ dTMP + dihydrofolate(2-) in the intracellular. 5,10-Methylenetetrahydrofolate:dUMP C-methyltransferase (EC 2.1.1.45), encoded by Cyan7822_1036 or MetaCyc_GJAC_1051_MONOMER.
- dTDP + ADP ⇌ dTMP + ATP in the intracellular. ATP:dTMP phosphotransferase (EC 2.7.4.12, 2.7.4.9), encoded by Cyan7822_1037 or MetaCyc_GJAC_1052_MONOMER.
- H2O + dTMP ⇌ thymidine + phosphate in the intracellular. Thymidylate 5'-phosphohydrolase (EC 3.1.3.35, 3.1.3.5), encoded by Cyan7822_1958 or Cyan7822_3744.
- H(+) + dTMP + ADP ⇌ ATP + thymidine in the intracellular. ATP:thymidine 5'-phosphotransferase (EC 2.7.1.21), no gene assigned.
- thymidine + phosphate ⇌ thymine + 2-deoxy-alpha-D-ribose 1-phosphate(2-) in the intracellular. thymidine:phosphate deoxy-alpha-D-ribosyltransferase (EC 2.4.2.2, 2.4.2.4), no gene assigned.
- H(+) + H2O + 5-methylcytosine ⇌ NH4(+) + thymine in the intracellular. 5-Methylcytosine aminohydrolase (EC 3.5.4.1), encoded by Cyan7822_1898 or Cyan7822_4930.
- H(+) + H2O + 2'-deoxycytidine ⇌ NH4(+) + 2'-deoxyuridine in the intracellular. Deoxycytidine aminohydrolase (EC 3.5.4.14, 3.5.4.5), encoded by Cyan7822_0610.
- H(+) + H2O + (Z)-3-aminoacrylate ⇌ NH4(+) + 3-oxopropanoate in the intracellular. R09983 (EC 3.5.1.-), no gene assigned.
- H(+) + 3-oxopropanoate + NADPH ⇌ NADP(+) + 3-hydroxypropanoate in the intracellular. 3-hydroxypropionate:NADP+ oxidoreductase (EC 1.1.1.-, 1.1.1.298), encoded by MetaCyc_GJAC_427_MONOMER.
- H(+) + thioredoxin disulfide + NADPH ⇌ thioredoxin + NADP(+) in the intracellular. NADPH:oxidized-thioredoxin oxidoreductase (EC 1.6.4.5, 1.8.1.9), encoded by Cyan7822_1813 or Cyan7822_6003 or MetaCyc_GJAC_1840_MONOMER.
- thioredoxin + UDP ⇌ thioredoxin disulfide + H2O + dUDP in the intracellular. 2'-Deoxyuridine 5'-diphosphate:oxidized-thioredoxin 2'-oxidoreductase (EC 1.17.4.1), encoded by Cyan7822_1445 or Cyan7822_1447 or MetaCyc_GJAC_1468_MONOMER.
- H(+) + ATP + dUDP ⇌ dUTP(3-) + ADP in the intracellular. ATP:dUDP phosphotransferase (EC 2.7.4.6), encoded by Cyan7822_1362.
- H(+) + H2O + dCTP(3-) ⇌ NH4(+) + dUTP(3-) in the intracellular. dCTP aminohydrolase (EC 3.5.4.13, 3.5.4.14), no gene assigned.
- thioredoxin + CDP ⇌ thioredoxin disulfide + H2O + dCDP in the intracellular. 2'-Deoxycytidine diphosphate:oxidized-thioredoxin 2'-oxidoreductase (EC 1.17.4.1), encoded by Cyan7822_1445 or Cyan7822_1447 or MetaCyc_GJAC_1466_MONOMER or MetaCyc_GJAC_1468_MONOMER.
- H(+) + ATP + dCDP ⇌ dCTP(3-) + ADP in the intracellular. ATP:dCDP phosphotransferase (EC 2.7.4.6), encoded by Cyan7822_1362 or MetaCyc_GJAC_1382_MONOMER.
- diphosphate(3-) + DNA ⇌ dCTP(3-) + DNA in the intracellular. Deoxycytidine triphosphate:DNA deoxynucleotidyltransferase (DNA-directed) (EC 2.7.7.7), encoded by Cyan7822_0705 or Cyan7822_1292 or Cyan7822_2379 or Cyan7822_2589 or Cyan7822_3601 or Cyan7822_4007 or Cyan7822_4329 or Cyan7822_6739.
- diphosphate(3-) + DNA ⇌ dTTP(3-) + DNA in the intracellular. deoxythymidine triphosphate:DNA deoxynucleotidyltransferase (DNA-directed) (EC 2.7.7.7), encoded by Cyan7822_0705 or Cyan7822_1292 or Cyan7822_2379 or Cyan7822_2589 or Cyan7822_3601 or Cyan7822_4007 or Cyan7822_4329 or Cyan7822_6739.
- H(+) + dTDP + ATP ⇌ dTTP(3-) + ADP in the intracellular. ATP:dTDP phosphotransferase (EC 2.7.4.6), encoded by Cyan7822_1362 or MetaCyc_GJAC_1382_MONOMER.
- dCDP + ADP ⇌ dCMP(2-) + ATP in the intracellular. ATP:dCMP phosphotransferase (EC 2.7.4.14, 2.7.4.25, 2.7.4.-), encoded by Cyan7822_5599.
- H2O + dCMP(2-) ⇌ 2'-deoxycytidine + phosphate in the intracellular. 2'-Deoxycytidine 5'-monophosphate phosphohydrolase (EC 3.1.3.-, 3.1.3.5), encoded by Cyan7822_1958 or Cyan7822_3744.
- H2O + dCDP ⇌ H(+) + dCMP(2-) + phosphate in the intracellular. dCDP nucleotidohydrolase (EC 3.6.1.12, 3.6.1.15, 3.6.1.19, 3.6.1.6, 3.6.1.9), encoded by Cyan7822_5599.
- diphosphate(3-) + A 3'-phosphopolynucleotide ⇌ UTP (3-) + A 3'-phosphopolynucleotide in the intracellular. UTP:RNA uridylyltransferase (EC 2.7.7.48, 2.7.7.52, 2.7.7.6), encoded by Cyan7822_3185 or Cyan7822_4769 or Cyan7822_5040 or Cyan7822_5323 or Cyan7822_5324.
- UDP + A 3'-phosphopolynucleotide ⇌ A 3'-phosphopolynucleotide + phosphate in the intracellular. polyribonucleotide:phosphate uridylyltransferase (EC 2.7.7.8), encoded by Cyan7822_5438.
- A 3'-phosphopolynucleotide + CTP(3-) ⇌ diphosphate(3-) + A 3'-phosphopolynucleotide in the intracellular. CTP:RNA cytidylyltransferase (DNA-directed) (EC 2.7.7.48, 2.7.7.6), encoded by Cyan7822_3185 or Cyan7822_4769 or Cyan7822_5040 or Cyan7822_5323 or Cyan7822_5324.
- CDP + A 3'-phosphopolynucleotide ⇌ A 3'-phosphopolynucleotide + phosphate in the intracellular. polyribonucleotide:phosphate cytidylyltransferase (EC 2.7.7.8), encoded by Cyan7822_5438.
- H(+) + diphosphate(3-) + UMP(2-) ⇌ UTP (3-) + H2O in the intracellular. Uridine triphosphate pyrophosphohydrolase (EC 3.1.3.31, 3.1.4.1, 3.6.1.19, 3.6.1.23, 3.6.1.8, 3.6.1.9), encoded by Cyan7822_3000 or Cyan7822_3587.
- H(+) + UDP + ATP ⇌ UTP (3-) + ADP in the intracellular. ATP:UDP phosphotransferase (EC 2.7.4.6), encoded by Cyan7822_1362 or MetaCyc_GJAC_1382_MONOMER.
- 2 H(+) + CTP(3-) + ADP + L-glutamate + phosphate ⇌ UTP (3-) + H2O + ATP + L-glutamine zwitterion in the intracellular. UTP:L-glutamine amido-ligase (ADP-forming) (EC 6.3.4.2), encoded by Cyan7822_5136 or MetaCyc_GJAC_5189_MONOMER.
- H2O + 2 ATP + L-glutamine zwitterion + bicarbonate ⇌ 2 H(+) + carbamoyl phosphate(2-) + 2 ADP + L-glutamate + phosphate in the intracellular. hydrogen-carbonate:L-glutamine amido-ligase (ADP-forming, carbamate-phosphorylating) (EC 6.3.5.5), encoded by Cyan7822_0772 or Cyan7822_3179 or MetaCyc_GJAC_780_MONOMER or MetaCyc_GJAC_3217_MONOMER.
- H(+) + N-carbamoyl-L-aspartate(2-) + phosphate ⇌ carbamoyl phosphate(2-) + L-aspartate(1-) in the intracellular. carbamoyl-phosphate:L-aspartate carbamoyltransferase (EC 2.1.3.2), encoded by Cyan7822_0834 or MetaCyc_GJAC_842_MONOMER.
- H(+) + H(+) + UDP + phosphate ⇌ UTP (3-) + H2O in the intracellular. UTP phosphohydrolase (EC 3.1.3.31, 3.1.3.8, 3.6.1.15, 3.6.1.28, 3.6.1.3, 3.6.1.39, 3.6.1.5, 3.6.1.6, 3.6.1.9, 3.6.3.44, 3.6.4.1, 3.6.4.12, 3.6.4.13, 3.6.4.2, 3.6.4.8, 3.6.4.9), no gene assigned.
- H(+) + uridine + GTP ⇌ H(+) + GDP(2-) + UMP(2-) in the intracellular. GTP:uridine 5'-phosphotransferase (EC 2.7.1.48), encoded by MetaCyc_GJAC_4128_MONOMER.
- H(+) + cytidine + GTP ⇌ H(+) + GDP(2-) + CMP in the intracellular. GTP:cytidine 5'-phosphotransferase (EC 2.7.1.-, 2.7.1.48), no gene assigned.
- UDP + H2O ⇌ H(+) + UMP(2-) + phosphate in the intracellular. UDP phosphohydrolase (EC 3.1.3.31, 3.6.1.15, 3.6.1.22, 3.6.1.42, 3.6.1.5, 3.6.1.6, 3.6.1.9, 3.6.4.9), no gene assigned.
- H(+) + ADP + UMP(2-) ⇌ uridine + ATP in the intracellular. ATP:uridine 5'-phosphotransferase (EC 2.7.1.48), encoded by MetaCyc_GJAC_4128_MONOMER.
- H(+) + (Z)-3-ureidoacrylate peracid + flavin mononucleotide ⇌ uracil + FMNH2 + dioxygen in the intracellular. uracil,FMNH2:oxygen oxidoreductase (uracil hydroxylating, ring-opening) (EC 1.14.99.46), no gene assigned.
- orotate + succinate(2-) ⇌ (S)-dihydroorotate + fumarate(2-) in the intracellular. (S)-dihydroorotate:fumarate oxidoreductase (EC 1.3.98.1), encoded by Cyan7822_3034 or Cyan7822_5375 or MetaCyc_GJAC_5430_MONOMER.
- H2O + (S)-dihydroorotate ⇌ H(+) + N-carbamoyl-L-aspartate(2-) in the intracellular. (S)-dihydroorotate amidohydrolase (EC 3.5.2.3), encoded by Cyan7822_1490 or Cyan7822_4137 or MetaCyc_GJAC_3217_MONOMER.
- orotate + a quinol ⇌ a quinone + (S)-dihydroorotate in the intracellular. (S)-dihydroorotate:quinone oxidoreductase (EC 1.3.5.2), encoded by Cyan7822_3034 or Cyan7822_5375.
- H(+) + NADH(2-) + orotate ⇌ (S)-dihydroorotate + NAD(+) in the intracellular. (S)-dihydroorotate:NAD+ oxidoreductase (EC 1.3.1.14, 1.3.3.2, 1.3.99.11), encoded by Cyan7822_3034 or Cyan7822_5375.
- H2O + (Z)-3-ureidoacrylate + NAD(+) ⇌ NADH(2-) + (Z)-3-ureidoacrylate peracid in the intracellular. R09981, no gene assigned.
- H2O + (Z)-3-ureidoacrylate peracid ⇌ H(+) + (Z)-3-aminoperacrylic acid + carbamate in the intracellular. (Z)-3-ureidoacrylate-peracid amidohydrolase (EC 3.5.1.-, 3.5.1.110), no gene assigned.
- H2O + CMP ⇌ cytidine + phosphate in the intracellular. Cytidine-5'-monophosphate phosphohydrolase (EC 3.1.3.1, 3.1.3.2, 3.1.3.5), encoded by Cyan7822_1958 or Cyan7822_3744.
- H(+) + CMP + ADP ⇌ ATP + cytidine in the intracellular. ATP:cytidine 5'-phosphotransferase (EC 2.7.1.-, 2.7.1.48, 2.7.1.76), no gene assigned.
- H(+) + CDP + ATP ⇌ CTP(3-) + ADP in the intracellular. ATP:CDP phosphotransferase (EC 2.7.4.3, 2.7.4.6), encoded by Cyan7822_1362 or MetaCyc_GJAC_1382_MONOMER.
- H2O + CTP(3-) ⇌ H(+) + CDP + phosphate in the intracellular. CTP phosphohydrolase (EC 3.1.3.2, 3.1.3.8, 3.1.4.16, 3.1.4.37, 3.6.1.15, 3.6.1.28, 3.6.1.3, 3.6.1.5, 3.6.1.6, 3.6.1.9, 3.6.3.44, 3.6.4.1, 3.6.4.12, 3.6.4.13, 3.6.4.2, 3.6.4.8, 3.6.4.9), no gene assigned.
- CDP + ADP ⇌ ATP + CMP in the intracellular. ATP:CMP phosphotransferase (EC 2.7.4.14, 2.7.4.25, 2.7.4.3), encoded by Cyan7822_5599.
- H2O + CDP ⇌ H(+) + CMP + phosphate in the intracellular. CDP phosphohydrolase (EC 3.1.3.2, 3.1.3.31, 3.1.4.16, 3.1.4.37, 3.6.1.15, 3.6.1.5, 3.6.1.6, 3.6.1.9, 3.6.4.9), no gene assigned.

Subsystem: Pyrimidine metabolism